# Purine metabolism - Pseudoalteromonas maricaloris SCSIO 43202
KEGG pathway pfli00230
Organism: Pseudoalteromonas maricaloris SCSIO 43202 (Prokaryotes > Bacteria > other Gammaproteobacteria > Pseudoalteromonas)
Genes are placed on KEGG's reference pathway by orthology. The organism may not use every step.
Class: Metabolism > Nucleotide metabolism

[De novo purine biosynthesis, PRPP + glutamine => IMP (module M00048, complete in this genome)]
Step 1: 5-Phospho-alpha-D-ribose 1-diphosphate + L-Glutamine => 5-Phosphoribosylamine. 5-Phosphoribosylamine + Diphosphate + L-Glutamate <=> L-Glutamine + 5-Phospho-alpha-D-ribose 1-diphosphate + H2O (R01072, EC 2.4.2.14). Catalysed by amidophosphoribosyltransferase: CTT31_05600.
Step 2: 5-Phosphoribosylamine => 5'-Phosphoribosylglycinamide. ATP + 5-Phosphoribosylamine + Glycine <=> ADP + Orthophosphate + 5'-Phosphoribosylglycinamide (R04144, EC 6.3.4.13). Catalysed by phosphoribosylamine---glycine ligase: CTT31_15560.
Step 3: 5'-Phosphoribosylglycinamide => 5'-Phosphoribosyl-N-formylglycinamide. 10-Formyltetrahydrofolate + 5'-Phosphoribosylglycinamide <=> Tetrahydrofolate + 5'-Phosphoribosyl-N-formylglycinamide (R04325, EC 2.1.2.2). Catalysed by phosphoribosylglycinamide formyltransferase 1: CTT31_10640. Alternatively: Formate + ATP + 5'-Phosphoribosylglycinamide <=> ADP + Orthophosphate + 5'-Phosphoribosyl-N-formylglycinamide (R06974, EC 6.3.1.21). Catalysed by phosphoribosylglycinamide formyltransferase 2: purT (CTT31_17085).
Step 4: 5'-Phosphoribosyl-N-formylglycinamide => 2-(Formamido)-N1-(5'-phosphoribosyl)acetamidine. ATP + 5'-Phosphoribosyl-N-formylglycinamide + L-Glutamine + H2O <=> ADP + Orthophosphate + 2-(Formamido)-N1-(5'-phosphoribosyl)acetamidine + L-Glutamate (R04463, EC 6.3.5.3). Catalysed by phosphoribosylformylglycinamidine synthase: CTT31_14790.
Step 5: 2-(Formamido)-N1-(5'-phosphoribosyl)acetamidine => Aminoimidazole ribotide. ATP + 2-(Formamido)-N1-(5'-phosphoribosyl)acetamidine <=> ADP + Orthophosphate + Aminoimidazole ribotide (R04208, EC 6.3.3.1). Catalysed by phosphoribosylformylglycinamidine cyclo-ligase: CTT31_10635.
Step 6: Aminoimidazole ribotide => 5-Carboxyamino-1-(5-phospho-D-ribosyl)imidazole. ATP + Aminoimidazole ribotide + HCO3- <=> ADP + Orthophosphate + 5-Carboxyamino-1-(5-phospho-D-ribosyl)imidazole (R07404, EC 6.3.4.18). Catalysed by 5-(carboxyamino)imidazole ribonucleotide synthase: CTT31_09000.
Step 7: 5-Carboxyamino-1-(5-phospho-D-ribosyl)imidazole <=> 1-(5-Phospho-D-ribosyl)-5-amino-4-imidazolecarboxylate (R07405, EC 5.4.99.18). Catalysed by 5-(carboxyamino)imidazole ribonucleotide mutase: purE (CTT31_08995).
Step 8: 1-(5-Phospho-D-ribosyl)-5-amino-4-imidazolecarboxylate <=> 1-(5'-Phosphoribosyl)-5-amino-4-(N-succinocarboxamide)-imidazole. ATP + 1-(5-Phospho-D-ribosyl)-5-amino-4-imidazolecarboxylate + L-Aspartate <=> ADP + Orthophosphate + 1-(5'-Phosphoribosyl)-5-amino-4-(N-succinocarboxamide)-imidazole (R04591, EC 6.3.2.6). Catalysed by phosphoribosylaminoimidazole-succinocarboxamide synthase: CTT31_15970.
Step 9: 1-(5'-Phosphoribosyl)-5-amino-4-(N-succinocarboxamide)-imidazole <=> 1-(5'-Phosphoribosyl)-5-amino-4-imidazolecarboxamide. 1-(5'-Phosphoribosyl)-5-amino-4-(N-succinocarboxamide)-imidazole <=> Fumarate + 1-(5'-Phosphoribosyl)-5-amino-4-imidazolecarboxamide (R04559, EC 4.3.2.2). Catalysed by adenylosuccinate lyase: CTT31_09790.
Step 10: 1-(5'-Phosphoribosyl)-5-amino-4-imidazolecarboxamide => 1-(5'-Phosphoribosyl)-5-formamido-4-imidazolecarboxamide. 10-Formyltetrahydrofolate + 1-(5'-Phosphoribosyl)-5-amino-4-imidazolecarboxamide <=> Tetrahydrofolate + 1-(5'-Phosphoribosyl)-5-formamido-4-imidazolecarboxamide (R04560, EC 2.1.2.3). Catalysed by phosphoribosylaminoimidazolecarboxamide formyltransferase / IMP cyclohydrolase: purH (CTT31_15550).
Step 11: 1-(5'-Phosphoribosyl)-5-formamido-4-imidazolecarboxamide <=> IMP. IMP + H2O <=> 1-(5'-Phosphoribosyl)-5-formamido-4-imidazolecarboxamide (R01127, EC 3.5.4.10). Catalysed by phosphoribosylaminoimidazolecarboxamide formyltransferase / IMP cyclohydrolase: purH.

[Guanine ribonucleotide biosynthesis, IMP => GDP,GTP (module M00050, complete in this genome)]
Step 1: IMP => Xanthosine 5'-phosphate. IMP + NAD+ + H2O <=> Xanthosine 5'-phosphate + NADH + H+ (R01130, EC 1.1.1.205). Catalysed by IMP dehydrogenase: CTT31_14620.
Step 2: Xanthosine 5'-phosphate => GMP. ATP + Xanthosine 5'-phosphate + Ammonia <=> AMP + Diphosphate + GMP (R01230, EC 6.3.5.2). Catalysed by GMP synthase (glutamine-hydrolysing): CTT31_14615, CTT31_23030. Alternatively: ATP + Xanthosine 5'-phosphate + L-Glutamine + H2O <=> AMP + Diphosphate + GMP + L-Glutamate (R01231, EC 6.3.5.2). Catalysed by GMP synthase (glutamine-hydrolysing): CTT31_14615, CTT31_23030.
Step 3: GMP <=> GDP. ATP + GMP <=> ADP + GDP (R00332, EC 2.7.4.8). Catalysed by guanylate kinase: CTT31_16040.
Step 4: GDP <=> GTP. ATP + GDP <=> ADP + GTP (R00330, EC 2.7.4.6). Catalysed by nucleoside-diphosphate kinase: CTT31_03060.

[Adenine ribonucleotide biosynthesis, IMP => ADP,ATP (module M00049, complete in this genome)]
Step 1: IMP => N6-(1,2-Dicarboxyethyl)-AMP. GTP + IMP + L-Aspartate <=> GDP + Orthophosphate + N6-(1,2-Dicarboxyethyl)-AMP (R01135, EC 6.3.4.4). Catalysed by adenylosuccinate synthase: CTT31_15445.
Step 2: N6-(1,2-Dicarboxyethyl)-AMP => AMP. N6-(1,2-Dicarboxyethyl)-AMP <=> Fumarate + AMP (R01083, EC 4.3.2.2). Catalysed by adenylosuccinate lyase: CTT31_09790.
Step 3: AMP <=> ADP. ATP + AMP <=> 2 ADP (R00127, EC 2.7.4.3). Catalysed by adenylate kinase: CTT31_07180.
Step 4: ADP <=> ATP. ATP + NDP <=> ADP + Nucleoside triphosphate (R00331, EC 2.7.4.6). Catalysed by nucleoside-diphosphate kinase: CTT31_03060.

[Deoxyribonucleotide biosynthesis, ADP/GDP/CDP/UDP => dATP/dGTP/dCTP/dUTP (module M00053, complete in this genome)]
Step 1: ADP => dADP. dADP + Thioredoxin disulfide + H2O <=> Thioredoxin + ADP (R02017, EC 1.17.4.1). Catalysed by ribonucleoside-diphosphate reductase alpha chain: CTT31_08550; ribonucleoside-diphosphate reductase beta chain: CTT31_08545.
Step 2: dADP <=> dATP. ATP + dADP <=> ADP + dATP (R01137, EC 2.7.4.6). Catalysed by nucleoside-diphosphate kinase: CTT31_03060.
Step 3: New starting compound: GDP => dGDP. dGDP + Thioredoxin disulfide + H2O <=> GDP + Thioredoxin (R02019, EC 1.17.4.1). Catalysed by ribonucleoside-diphosphate reductase alpha chain: CTT31_08550; ribonucleoside-diphosphate reductase beta chain: CTT31_08545.
Step 4: dGDP <=> dGTP. ATP + dGDP <=> ADP + dGTP (R01857, EC 2.7.4.6). Catalysed by nucleoside-diphosphate kinase: CTT31_03060.
Step 5: New starting compound: CDP => dCDP. dCDP + Thioredoxin disulfide + H2O <=> Thioredoxin + CDP (R02024, EC 1.17.4.1). Catalysed by ribonucleoside-diphosphate reductase alpha chain: CTT31_08550; ribonucleoside-diphosphate reductase beta chain: CTT31_08545.
Step 6: dCDP => dCTP. ATP + dCDP <=> ADP + dCTP (R02326, EC 2.7.4.6). Catalysed by nucleoside-diphosphate kinase: CTT31_03060.
Step 7: New starting compound: UDP => dUDP. dUDP + Thioredoxin disulfide + H2O <=> Thioredoxin + UDP (R02018, EC 1.17.4.1). Catalysed by ribonucleoside-diphosphate reductase alpha chain: CTT31_08550; ribonucleoside-diphosphate reductase beta chain: CTT31_08545.
Step 8: dUDP => dUTP. ATP + dUDP <=> ADP + dUTP (R02331, EC 2.7.4.6). Catalysed by nucleoside-diphosphate kinase: CTT31_03060.

[Adenine ribonucleotide degradation, AMP => Urate (module M00958, partly present)]
Step 1: AMP => IMP. Reaction R00181. No gene is listed for this step.
Step 2: IMP => Inosine. IMP + H2O <=> Inosine + Orthophosphate (R01126, EC 3.1.3.5, 3.1.3.-). Catalysed by 5'-nucleotidase: CTT31_12995; 5'/3'-nucleotidase: CTT31_03255; 5'-nucleotidase / UDP-sugar diphosphatase: ushA (CTT31_20160); GMP/IMP 5'-nucleotidase: CTT31_00965.
Step 3: From the substrate of step 1: AMP => Adenosine. AMP + H2O <=> Adenosine + Orthophosphate (R00183, EC 3.1.3.5). Catalysed by 5'-nucleotidase: CTT31_12995; 5'/3'-nucleotidase: CTT31_03255; 5'-nucleotidase / UDP-sugar diphosphatase: ushA.
Step 4: Adenosine => Inosine. Adenosine + H2O <=> Inosine + Ammonia (R01560, EC 3.5.4.4). Catalysed by adenosine deaminase: CTT31_00440; purine-nucleoside/S-methyl-5'-thioadenosine phosphorylase / adenosine deaminase: CTT31_12235.
Step 5: Inosine <=> Hypoxanthine. Inosine + Orthophosphate <=> Hypoxanthine + alpha-D-Ribose 1-phosphate (R01863, EC 2.4.2.1). Catalysed by purine-nucleoside phosphorylase: deoD (CTT31_23185); purine-nucleoside/S-methyl-5'-thioadenosine phosphorylase / adenosine deaminase: CTT31_12235.
Step 6: Hypoxanthine => Xanthine. Reaction R01768 or R01769. No gene is listed for this step.
Step 7: Xanthine => Urate. Reaction R02103 or R02107. No gene is listed for this step.

[Guanine ribonucleotide degradation, GMP => Urate (module M00959, partly present)]
Step 1: GMP => Guanosine. GMP + H2O <=> Guanosine + Orthophosphate (R01227, EC 3.1.3.5, 3.1.3.-). Catalysed by 5'-nucleotidase: CTT31_12995; 5'/3'-nucleotidase: CTT31_03255; 5'-nucleotidase / UDP-sugar diphosphatase: ushA; GMP/IMP 5'-nucleotidase: CTT31_00965.
Step 2: Guanosine <=> Guanine. Guanosine + Orthophosphate <=> Guanine + alpha-D-Ribose 1-phosphate (R02147, EC 2.4.2.1). Catalysed by purine-nucleoside phosphorylase: deoD; purine-nucleoside/S-methyl-5'-thioadenosine phosphorylase / adenosine deaminase: CTT31_12235.
Step 3: Guanine => Xanthine. Reaction R01676. No gene is listed for this step.
Step 4: Xanthine => Urate. Reaction R02103 or R02107. No gene is listed for this step.

[Further reactions]
  D-Ribose 5-phosphate => 5-Phospho-alpha-D-ribose 1-diphosphate. ATP + D-Ribose 5-phosphate <=> AMP + 5-Phospho-alpha-D-ribose 1-diphosphate (R01049, EC 2.7.6.1). Catalysed by ribose-phosphate pyrophosphokinase: CTT31_03900, CTT31_17625.
  1-(5'-Phosphoribosyl)-5-amino-4-imidazolecarboxamide <=> 5-Amino-4-imidazolecarboxyamide. 1-(5'-Phosphoribosyl)-5-amino-4-imidazolecarboxamide + Diphosphate <=> 5-Amino-4-imidazolecarboxyamide + 5-Phospho-alpha-D-ribose 1-diphosphate (R04378, EC 2.4.2.7). Catalysed by adenine phosphoribosyltransferase: CTT31_06295.
  AMP => Adenine. AMP + H2O <=> Adenine + D-Ribose 5-phosphate (R00182, EC 3.2.2.4). Catalysed by pyrimidine/purine-5'-nucleotide nucleosidase: CTT31_21170.
  Adenine <=> Deoxyadenosine. Deoxyadenosine + Orthophosphate <=> Adenine + 2-Deoxy-D-ribose 1-phosphate (R02557, EC 2.4.2.1). Catalysed by purine-nucleoside phosphorylase: deoD.
  dAMP <=> dADP. ATP + dAMP <=> ADP + dADP (R01547, EC 2.7.4.3). Catalysed by adenylate kinase: CTT31_07180.
  dAMP <=> Deoxyadenosine. dAMP + H2O <=> Deoxyadenosine + Orthophosphate (R02088, EC 3.1.3.5). Catalysed by 5'-nucleotidase: CTT31_12995; 5'/3'-nucleotidase: CTT31_03255; 5'-nucleotidase / UDP-sugar diphosphatase: ushA.
  Deoxyadenosine => Deoxyinosine. Deoxyadenosine + H2O <=> Deoxyinosine + Ammonia (R02556, EC 3.5.4.4). Catalysed by adenosine deaminase: CTT31_00440.
  Deoxyinosine <=> Hypoxanthine. Deoxyinosine + Orthophosphate <=> Hypoxanthine + 2-Deoxy-D-ribose 1-phosphate (R02748, EC 2.4.2.1). Catalysed by purine-nucleoside phosphorylase: deoD.
  AMP <=> Adenine. AMP + Diphosphate <=> Adenine + 5-Phospho-alpha-D-ribose 1-diphosphate (R00190, EC 2.4.2.7). Catalysed by adenine phosphoribosyltransferase: CTT31_06295.
  Inosine <=> IMP. ATP + Inosine <=> ADP + IMP (R01131, EC 2.7.1.73). Catalysed by inosine kinase: CTT31_14810.
  Adenosine <=> Adenine. Adenosine + Orthophosphate <=> Adenine + alpha-D-Ribose 1-phosphate (R01561, EC 2.4.2.1). Catalysed by purine-nucleoside phosphorylase: deoD; purine-nucleoside/S-methyl-5'-thioadenosine phosphorylase / adenosine deaminase: CTT31_12235.
  Xanthosine 5'-phosphate => Xanthosine. Xanthosine 5'-phosphate + H2O <=> Xanthosine + Orthophosphate (R02719, EC 3.1.3.5). Catalysed by 5'-nucleotidase: CTT31_12995; 5'/3'-nucleotidase: CTT31_03255; 5'-nucleotidase / UDP-sugar diphosphatase: ushA.
  Xanthosine <=> Xanthine. Xanthosine + Orthophosphate <=> Xanthine + alpha-D-Ribose 1-phosphate (R02297, EC 2.4.2.1). Catalysed by purine-nucleoside phosphorylase: deoD.
  P1,P4-Bis(5'-adenosyl)tetraphosphate => ADP. P1,P4-Bis(5'-adenosyl)tetraphosphate + H2O <=> 2 ADP (R00125, EC 3.6.1.41). Catalysed by bis(5'-nucleosyl)-tetraphosphatase (symmetrical): CTT31_14410.
  ATP => AMP. ATP + H2O <=> AMP + Diphosphate (R00087, EC 3.6.1.9). Catalysed by nucleoside triphosphate diphosphatase: CTT31_05625.
  3',5'-Cyclic AMP => AMP. 3',5'-Cyclic AMP + H2O <=> AMP (R00191, EC 3.1.4.53). Catalysed by 3',5'-cyclic-AMP phosphodiesterase: CTT31_03430.
  GMP <=> Guanosine. ATP + Guanosine <=> ADP + GMP (R01228, EC 2.7.1.73). Catalysed by inosine kinase: CTT31_14810.
  dGTP => dGMP. dGTP + H2O <=> dGMP + Diphosphate (R01855, EC 3.6.1.-). Catalysed by XTP/dITP diphosphohydrolase: CTT31_03330.
  dGMP <=> Deoxyguanosine. dGMP + H2O <=> Deoxyguanosine + Orthophosphate (R01968, EC 3.1.3.5). Catalysed by 5'-nucleotidase: CTT31_12995; 5'/3'-nucleotidase: CTT31_03255; 5'-nucleotidase / UDP-sugar diphosphatase: ushA.
  dGMP <=> dGDP. ATP + dGMP <=> ADP + dGDP (R02090, EC 2.7.4.8). Catalysed by guanylate kinase: CTT31_16040.
  N6-Succino-2-amino-2'-deoxyadenylate => dZMP. N6-Succino-2-amino-2'-deoxyadenylate <=> dZMP + Fumarate (R12851, EC 4.3.2.2). Catalysed by adenylosuccinate lyase: CTT31_09790.
  dZMP => dZDP. dZMP + ATP <=> dZDP + ADP (R12852, EC 2.7.4.8). Catalysed by guanylate kinase: CTT31_16040.
  dZDP => dZTP. dZDP + ATP <=> dZTP + ADP (R12853, EC 2.7.4.6). Catalysed by nucleoside-diphosphate kinase: CTT31_03060.
  Deoxyguanosine <=> Guanine. Deoxyguanosine + Orthophosphate <=> Guanine + 2-Deoxy-D-ribose 1-phosphate (R01969, EC 2.4.2.1). Catalysed by purine-nucleoside phosphorylase: deoD.
  dGTP => Deoxyguanosine. dGTP + H2O <=> Deoxyguanosine + Triphosphate (R01856, EC 3.1.5.1). Catalysed by dGTPase: CTT31_10490, CTT31_18805.
  GTP => GMP. GTP + H2O <=> GMP + Diphosphate (R00426, EC 3.6.1.9). Catalysed by nucleoside triphosphate diphosphatase: CTT31_05625.
  GTP => Guanosine 3'-diphosphate 5'-triphosphate. ATP + GTP <=> AMP + Guanosine 3'-diphosphate 5'-triphosphate (R00429, EC 2.7.6.5). Catalysed by GTP pyrophosphokinase: CTT31_05620; GTP diphosphokinase / guanosine-3',5'-bis(diphosphate) 3'-diphosphatase: CTT31_16030.
  Guanosine 3'-diphosphate 5'-triphosphate <=> Guanosine 3',5'-bis(diphosphate). Guanosine 3'-diphosphate 5'-triphosphate + H2O <=> Guanosine 3',5'-bis(diphosphate) + Orthophosphate (R03409, EC 3.6.1.11, 3.6.1.40). Catalysed by exopolyphosphatase / guanosine-5'-triphosphate,3'-diphosphate pyrophosphatase: CTT31_00510, CTT31_15735.
  Guanosine 3',5'-bis(diphosphate) <=> GDP. Guanosine 3',5'-bis(diphosphate) + H2O <=> GDP + Diphosphate (R00336, EC 3.1.7.2). Catalysed by GTP diphosphokinase / guanosine-3',5'-bis(diphosphate) 3'-diphosphatase: CTT31_16030.
  ITP => IDP. ITP + H2O <=> IDP + Orthophosphate (R00719, EC 3.6.1.73). Catalysed by inosine/xanthosine triphosphatase: CTT31_02345.
  IDP <=> ITP. ATP + IDP <=> ADP + ITP (R00722, EC 2.7.4.6). Catalysed by nucleoside-diphosphate kinase: CTT31_03060.
  ITP => IMP. ITP + H2O <=> IMP + Diphosphate (R00720, EC 3.6.1.66). Catalysed by XTP/dITP diphosphohydrolase: CTT31_03330; nucleoside triphosphate diphosphatase: CTT31_05625.
  ADP-ribose => D-Ribose 5-phosphate. ADP-ribose + H2O <=> AMP + D-Ribose 5-phosphate (R01054, EC 3.6.1.13, 3.6.1.-). Catalysed by ADP-ribose diphosphatase: CTT31_03420; ADP compounds hydrolase: CTT31_00970.
  alpha-D-Ribose 1-phosphate <=> D-Ribose 5-phosphate (R01057, EC 5.4.2.2, 5.4.2.7). Catalysed by phosphoglucomutase: CTT31_09295; phosphopentomutase: CTT31_23180.
  XTP => Xanthosine 5'-phosphate. XTP + H2O <=> Xanthosine 5'-phosphate + Diphosphate (R02720, EC 3.6.1.66). Catalysed by XTP/dITP diphosphohydrolase: CTT31_03330.
  dIDP <=> dITP. ATP + dIDP <=> ADP + dITP (R03530, EC 2.7.4.6). Catalysed by nucleoside-diphosphate kinase: CTT31_03060.
  dITP => 2'-Deoxyinosine 5'-phosphate. dITP + H2O <=> 2'-Deoxyinosine 5'-phosphate + Diphosphate (R03531, EC 3.6.1.66). Catalysed by XTP/dITP diphosphohydrolase: CTT31_03330.
  2',3'-Cyclic AMP => 3'-AMP. 2',3'-Cyclic AMP + H2O <=> 3'-AMP (R03537, EC 3.1.4.16). Catalysed by 2',3'-cyclic-nucleotide 2'-phosphodiesterase / 3'-nucleotidase: CTT31_08780.
  3'-AMP => Adenosine. 3'-AMP + H2O <=> Adenosine + Orthophosphate (R01562, EC 3.1.3.6). Catalysed by 2',3'-cyclic-nucleotide 2'-phosphodiesterase / 3'-nucleotidase: CTT31_08780; 5'/3'-nucleotidase: CTT31_03255.
  2',3'-Cyclic GMP => Guanosine 3'-phosphate. 2',3'-Cyclic GMP + H2O <=> Guanosine 3'-phosphate (R05135, EC 3.1.4.16). Catalysed by 2',3'-cyclic-nucleotide 2'-phosphodiesterase / 3'-nucleotidase: CTT31_08780.
  Guanosine 3'-phosphate => Guanosine. Guanosine 3'-phosphate + H2O <=> Guanosine + Orthophosphate (R02148, EC 3.1.3.6). Catalysed by 2',3'-cyclic-nucleotide 2'-phosphodiesterase / 3'-nucleotidase: CTT31_08780; 5'/3'-nucleotidase: CTT31_03255.
  Sulfate => Adenylyl sulfate. ATP + Sulfate <=> Diphosphate + Adenylyl sulfate (R00529, EC 2.7.7.4). Catalysed by sulfate adenylyltransferase subunit 1: CTT31_01570, CTT31_02755; sulfate adenylyltransferase subunit 2: CTT31_01575, CTT31_02745.
  Adenylyl sulfate => 3'-Phosphoadenylyl sulfate. ATP + Adenylyl sulfate <=> ADP + 3'-Phosphoadenylyl sulfate (R00509, EC 2.7.1.25). Catalysed by adenylylsulfate kinase: cysC (CTT31_01560), cysC (CTT31_02830).

[Modules complete in this genome]
  De novo purine biosynthesis, PRPP + glutamine => IMP (M00048)
  Adenine ribonucleotide biosynthesis, IMP => ADP,ATP (M00049)
  Guanine ribonucleotide biosynthesis, IMP => GDP,GTP (M00050)
  Deoxyribonucleotide biosynthesis, ADP/GDP/CDP/UDP => dATP/dGTP/dCTP/dUTP (M00053)
  PRPP biosynthesis, ribose-5P => PRPP (M00005)
